bile acid 7alpha-dehydroxylation in an organism or community that the file does not name
Subsystem of Pelethenecus_faecipullorum_corn_gapFilled_adapted (ParkinsonLab/Chicken_microbiome), a genome-scale metabolic model of an organism or community that the file does not name. It holds 4 reactions and 1 gene.

- NAD + Lithocholate <-> H+ + NADH + 3-Oxo-5beta-cholanate in the cytosol. 3alpha-Hydroxy-5beta-cholanate:NAD+ oxidoreductase (EC 1.1.1.52), encoded by k141_101_41214_42764.
- NAD + Cholate <-> H+ + NADH + (5beta,7alpha,12alpha)-7,12-dihydroxy-3-oxocholan-24-oate in the cytosol. 3,7,12-trioxo-5beta-cholanate dehydrogenase (EC 1.1.1.52), encoded by k141_101_41214_42764.
- NAD + Deoxycholate <-> H+ + NADH + (5beta,12alpha)-12-hydroxy-3-oxocholan-24-oate in the cytosol. 3alpha-hydroxycholanate dehydrogenase (NAD+) utilizing DCA (EC 1.1.1.52), encoded by k141_101_41214_42764.
- NAD [cytosol] + Cholate [extracellular space] <-> H+ [cytosol] + NADH [cytosol] + (5beta,7alpha,12alpha)-7,12-dihydroxy-3-oxocholan-24-oate [extracellular space]. 3-alpha hydroxysteroid dehydrogenase, NAD+ dependent (EC 1.1.1.52), encoded by k141_101_41214_42764.